One subsystem of AGORA2 Staphylococcus aureus subsp aureus CIGC93, a genome-scale metabolic model of Staphylococcus aureus subsp aureus CIGC93, version 2.01: 21 reactions and 22 genes.

1. aspartate kinase, irreversible
   L-aspartate + ATP => 4-Phospho-L-aspartate + ADP  (cytosol)
   Genes: 931460.3.1377.peg or 931460.3.1440.peg

2. aspartate-semialdehyde dehydrogenase, EC 1.2.1.11
   L-Aspartate 4-semialdehyde + NADP+ + phosphate <=> 4-Phospho-L-aspartate + H+ + NADPH  (cytosol)
   Genes: 931460.3.1441_2.peg
   MetaNetX MNXR832

3. choline dehydrogenase, EC 1.1.1.-, 1.1.1.1
   Choline + NAD+ => betaine aldehyde + H+ + NADH  (cytosol)
   Genes: DH42_RS04500
   Rhea 33054; KEGG R08557; MetaNetX MNXR96697

4. betaine-aldehyde dehydrogenase, EC 1.2.1.8
   betaine aldehyde + H2O + NAD+ => glycine betaine + 2 H+ + NADH  (cytosol)
   Genes: DH42_RS04505
   Rhea 15308; KEGG R02565; MetaNetX MNXR96237

5. betaine-aldehyde dehydrogenase, EC 1.2.1.8
   betaine aldehyde + H2O + NADP+ => glycine betaine + 2 H+ + NADPH  (cytosol)
   Genes: DH42_RS04505
   Rhea 30070; KEGG R02566; MetaNetX MNXR96238

6. glycerate dehydrogenase, EC 1.1.1.29
   H+ + 3-hydroxypyruvate + NADH <=> D-glycerate + NAD+  (cytosol)
   Genes: DH42_RS08755 or DH42_RS15245
   MetaNetX MNXR2769

7. Glycerate dehydrogenase (NADP), EC 1.1.1.79, 1.1.1.81
   H+ + 3-hydroxypyruvate + NADPH <=> D-glycerate + NADP+  (cytosol)
   Genes: DH42_RS15245 or DH42_RS08755
   MetaNetX MNXR3016

8. homoserine dehydrogenase (NADH), EC 1.1.1.3
   L-homoserine + NAD+ <=> L-Aspartate 4-semialdehyde + H+ + NADH  (cytosol)
   Genes: 931460.3.1378.peg
   MetaNetX MNXR3044

9. homoserine dehydrogenase (NADPH), EC 1.1.1.3
   L-homoserine + NADP+ <=> L-Aspartate 4-semialdehyde + H+ + NADPH  (cytosol)
   Genes: 931460.3.1378.peg
   MetaNetX MNXR3045

10. homoserine kinase, EC 2.7.1.39
   ATP + L-homoserine => ADP + H+ + O-phosphonato-L-homoserine(2-)  (cytosol)
   Genes: 931460.3.1380_6.peg
   Rhea 13988; KEGG R01771; MetaNetX MNXR100737

11. Threonine Synthase, EC 4.2.3.1
   H2O + O-phosphonato-L-homoserine(2-) => phosphate + L-threonine  (cytosol)
   Genes: 931460.3.1379.peg
   KEGG R01466; MetaNetX MNXR104846

12. Threonine aldolase
   L-threonine => Acetaldehyde + Glycine  (cytosol)
   Genes: 931460.3.1366.peg

13. glycine-cleavage complex, EC 1.4.4.2
   Glycine + H+ + Lipoylprotein => S-Aminomethyldihydrolipoylprotein + CO2  (cytosol)
   Genes: DH42_RS11725 or DH42_RS11730
   MetaNetX MNXR55549

14. glycine cleavage complex, EC 2.1.2.10
   S-Aminomethyldihydrolipoylprotein + 5,6,7,8-Tetrahydrofolate => Dihydrolipolprotein + 5,10-Methylenetetrahydrofolate + Ammonium  (cytosol)
   Genes: DH42_RS08625 and DH42_RS11735
   MetaNetX MNXR82977

15. glycine-cleavage complex, EC 1.8.1.4
   Dihydrolipolprotein + NAD+ => H+ + Lipoylprotein + NADH  (cytosol)
   Genes: (unknown gene and DH42_RS08625) or (DH42_RS11730 and DH42_RS11725 and DH42_RS08625)
   MetaNetX MNXR2572

16. Glycine Hydroxymethyltransferase, Reversible, EC 2.1.2.1
   L-serine + 5,6,7,8-Tetrahydrofolate <=> Glycine + H2O + 5,10-Methylenetetrahydrofolate  (cytosol)
   Genes: 931460.3.2070.peg
   Rhea 15484; KEGG R00945; MetaNetX MNXR100142

17. glycine C-acetyltransferase irreversible
   Acetyl-CoA + Glycine => L-2-amino-3-oxobutanoic acid + CoA  (cytosol)
   Genes: 931460.3.679_4.peg

18. L-threonine dehydrogenase, EC 1.1.1.103
   NAD+ + L-threonine => L-2-amino-3-oxobutanoic acid + H+ + NADH  (cytosol)
   Genes: 931460.3.682.peg
   MetaNetX MNXR69968

19. L-Threonine Deaminase, EC 4.3.1.19
   L-threonine => 2-Oxobutanoate + Ammonium  (cytosol)
   Genes: 931460.3.1484_2.peg or 931460.3.2019_3.peg
   KEGG R00996; MetaNetX MNXR104714

20. Phosphoserine Transaminase, EC 2.6.1.52
   3-phosphonatooxypyruvate(3-) + L-glutamate => 2-Oxoglutarate + O-Phospho-L-serine  (cytosol)
   Genes: 931460.3.1755_3.peg
   Rhea 14332; KEGG R04173; MetaNetX MNXR103225

21. Phosphoserine Phosphatase (L-Serine), EC 3.1.3.3
   H2O + O-Phospho-L-serine => phosphate + L-serine  (cytosol)
   Genes: 931460.3.1757_4.peg
   Rhea 21211; KEGG R00582; MetaNetX MNXR103260

Genes: 931460.3.1441_2.peg, 931460.3.1377.peg, 931460.3.1440.peg, DH42_RS04505, DH42_RS04500, DH42_RS11725, DH42_RS11730, DH42_RS08625, DH42_RS11735, 931460.3.2070.peg, 931460.3.679_4.peg, DH42_RS08755, DH42_RS15245, 931460.3.1378.peg, 931460.3.1380_6.peg, 931460.3.1755_3.peg, 931460.3.1757_4.peg, 931460.3.1366.peg, 931460.3.682.peg, 931460.3.1484_2.peg, 931460.3.2019_3.peg, 931460.3.1379.peg

Subsystem: Glycine, serine, alanine, and threonine metabolism